Phospholipid Biosynthesis CL(16:1(9Z)/18:1(9Z)/17:0cycw7/16:1(9Z)) (SMP0121915, PW123223)

Organism: Pseudomonas aeruginosa
Category: Metabolite Pathway / Metabolic
Propagated by homology from SMP0001605

Description
Phospholipids are membrane components in P. aeruginosa. All phospholipids contain sn-glycerol-3-phosphate esterified with fatty acids at the sn-1 and sn-2 positions. The reaction starts from a glycerone phosphate (dihydroxyacetone phosphate) produced in glycolysis. The glycerone phosphate is transformed into an sn-glycerol 3-phosphate (glycerol 3 phosphate) by NADPH-driven glycerol-3-phosphate dehydrogenase. sn-Glycerol 3-phosphate is transformed to a 1-acyl-sn-glycerol 3-phosphate (lysophosphatidic acid). This can be achieved by an sn-glycerol-3-phosphate acyltransferase that interacts either with a long-chain acyl-CoA or with an acyl-[acp]. The 1-acyl-sn-glycerol 3-phosphate is transformed into a 1,2-diacyl-sn-glycerol 3-phosphate (phosphatidic acid) through a 1-acylglycerol-3-phosphate O-acyltransferase. This compound is then converted into a CPD-diacylglycerol through a CTP phosphatidate cytididyltransferase. CPD-diacylglycerol can be transformed either into an L-1-phosphatidylserine or an L-1-phosphatidylglycerol-phosphate through a phosphatidylserine synthase or a phosphatidylglycerophosphate synthase, respectively. The L-1-phosphatidylserine transforms into L-1-phosphatidylethanolamine through a phosphatidylserine decarboxylase. On the other hand, L-1-phosphatidylglycerol-phosphate gets transformed into an L-1-phosphatidyl-glycerol through a phosphatidylglycerophosphatase. These 2 products combine to produce a cardiolipin and an ethanolamine. The L-1 phosphatidyl-glycerol can also interact with cardiolipin synthase resulting in a glycerol and a cardiolipin.

Reactions
1. Dihydroxyacetone phosphate + Hydrogen Ion + NADPH => NADP + Glycerol 3-phosphate; catalysed by glycerol-3-phosphate dehydrogenase (aerobic); EC 1.1.1.94
2. CDP-DG(17:0cycw7/16:1(9Z)) + Glycerol 3-phosphate => Cytidine monophosphate + Hydrogen Ion + PGP(17:0cycw7/16:1(9Z)); EC 2.7.8.5
3. Water + PGP(17:0cycw7/16:1(9Z)) => PG(17:0cycw7/16:1(9Z)) + Phosphate; catalysed by phosphatidylglycerophosphatase
4. PG(16:1(9Z)/18:1(9Z)) + PG(17:0cycw7/16:1(9Z)) => Glycerol + CL(16:1(9Z)/18:1(9Z)/17:0cycw7/16:1(9Z)); catalysed by cardiolipin synthase (clsA); EC 2.7.8.-
5. Palmitoleyl-CoA + Glycerol 3-phosphate => Coenzyme A + LPA(16:1(9Z)/0:0); catalysed by Glycerol-3-phosphate acyltransferase (plsB)
6. LPA(16:1(9Z)/0:0) + Oleoyl-CoA => Coenzyme A + PA(16:1(9Z)/18:1(9Z))
7. PA(16:1(9Z)/18:1(9Z)) + Cytidine triphosphate + Hydrogen Ion => Pyrophosphate + CDP-DG(16:1(9Z)/18:1(9Z))
8. L-Serine + CDP-DG(16:1(9Z)/18:1(9Z)) => Cytidine monophosphate + PS(16:1(9Z)/18:1(9Z)) + Hydrogen Ion
9. PS(16:1(9Z)/18:1(9Z)) + Hydrogen Ion => Carbon dioxide + PE(16:1(9Z)/18:1(9Z)); catalysed by Phosphatidylserine decarboxylase proenzyme (psd)
10. PG(17:0cycw7/16:1(9Z)) + PE(16:1(9Z)/18:1(9Z)) => Ethanolamine + CL(16:1(9Z)/18:1(9Z)/17:0cycw7/16:1(9Z))
11. LPA(16:1(9Z)/0:0) + acyl-[acp] => PA(16:1(9Z)/18:1(9Z)) + a holo-[acyl-carrier protein]; EC 2.3.1.51
12. acyl-[acp] + Glycerol 3-phosphate => a holo-[acyl-carrier protein] + LPA(16:1(9Z)/0:0); catalysed by Glycerol-3-phosphate acyltransferase (plsB); EC 2.3.1.15

Linked pathways
Glycolysis and Pyruvate Dehydrogenase (SMP0000807) via Dihydroxyacetone phosphate

Proteins
Cardiolipin synthase A (clsA, B7V5T6); acyl-[acp]; Phosphatidylserine decarboxylase proenzyme (psd, A6VD70); Glycerol-3-phosphate acyltransferase (plsB, B7V2U0)

Metabolites
CDP-DG(16:1(9Z)/18:1(9Z)); CDP-DG(17:0cycw7/16:1(9Z)); CL(16:1(9Z)/18:1(9Z)/17:0cycw7/16:1(9Z)); Carbon dioxide; Coenzyme A; Cytidine monophosphate; Cytidine triphosphate; Dihydroxyacetone phosphate; Ethanolamine; Glycerol; Glycerol 3-phosphate; Hydrogen Ion; L-Serine; LPA(16:1(9Z)/0:0); NADP; NADPH; Oleoyl-CoA; PA(16:1(9Z)/18:1(9Z)); PE(16:1(9Z)/18:1(9Z)); PG(16:1(9Z)/18:1(9Z)); PG(17:0cycw7/16:1(9Z)); PGP(17:0cycw7/16:1(9Z)); PS(16:1(9Z)/18:1(9Z)); Palmitoleyl-CoA; Phosphate; Pyrophosphate; Water; a holo-[acyl-carrier protein]

References
PMID 17038190, PMID 28767643, PMID 8654980, PMID 10984043, PMID 19047519